KBase model GCF_000006865.1: Histidine metabolism
Organism: Lactococcus lactis subsp. lactis Il1403
10 reactions and 10 genes.
The model file names no subsystems; reactions are grouped by the subsystem or pathway that their identifiers have in BiGG, VMH, KEGG or MetaCyc, so a group may be only a fragment of its pathway.

reaction | equation | compartment | EC | gene rule | PMID
5-Amino-2-oxopentanoate:2-oxoglutarate aminotransferase | 2-Oxoglutarate + L-histidinol-phosphate <=> L-Glutamate + imidazole acetol-phosphate | cytosol | 2.6.1.9 | L0065 | -
1-(5-phospho-D-ribosyl)-ATP:diphosphate phospho-alpha-D-ribosyl-transferase | ATP + PRPP => PPi + H+ + Phosphoribosyl-ATP | cytosol | 2.4.2.17 | L0066 or L0341 | -
Phosphoribosyl-ATP pyrophosphohydrolase | H2O + Phosphoribosyl-ATP => PPi + 2 H+ + Phosphoribosyl-AMP | cytosol | 3.6.1.31 | L0072 | -
1-(5-phospho-D-ribosyl)-AMP 1,6-hydrolase | H2O + Phosphoribosyl-AMP <=> phosphoribosylformiminoaicar-phosphate | cytosol | 3.5.4.19 | L0072 | -
N-(5'-Phospho-D-ribosylformimino)-5-amino-1- (5''-phospho-D-ribosyl)-4-imidazolecarboxamide ketol-isomerase | H+ + phosphoribosylformiminoaicar-phosphate <=> phosphoribulosylformimino-AICAR-phosphate | cytosol | 5.3.1.16 | L0070 | -
Imidazole-glycerol-3-phosphate synthase | L-Glutamine + phosphoribulosylformimino-AICAR-phosphate => L-Glutamate + 2 H+ + D-erythro-imidazol-glycerol-phosphate + AICAR | cytosol | 2.4.2.-, 4.1.3.-, 4.3.2.10 | L0071 and L0069 | -
D-erythro-1-(Imidazol-4-yl)glycerol 3-phosphate hydro-lyase | D-erythro-imidazol-glycerol-phosphate => H2O + imidazole acetol-phosphate | cytosol | 4.2.1.19 | L0068 | -
L-Histidinol-phosphate phosphohydrolase | H2O + L-histidinol-phosphate => Phosphate + L-Histidinol | cytosol | 3.1.3.15 | L37351 | -
L-Histidinol:NAD+ oxidoreductase | NAD + L-Histidinol <=> NADH + H+ + L-Histidinal | cytosol | 1.1.1.23 | L0067 | -
L-Histidinal:NAD+ oxidoreductase | H2O + NAD + L-Histidinal => NADH + 2 H+ + L-Histidine | cytosol | 1.1.1.23 | L0067 | -